One subsystem of The Consensus Genome-Scale Metabolic Model of Yeast (hongzhonglu/digital_cell_course), a genome-scale metabolic model of Saccharomyces cerevisiae S288C: 52 reactions and 1 gene.

- 1-phosphatidyl-1D-myo-inositol (1-16:0, 2-16:1) [endoplasmic reticulum membrane] <-> 1-phosphatidyl-1D-myo-inositol (1-16:0, 2-16:1) [cell envelope]. 1-phosphatidyl-1D-myo-inositol (1-16:0, 2-16:1) transport, ER membrane-cell envelope, no gene assigned.
- 1-phosphatidyl-1D-myo-inositol (1-16:1, 2-16:1) [endoplasmic reticulum membrane] <-> 1-phosphatidyl-1D-myo-inositol (1-16:1, 2-16:1) [cell envelope]. 1-phosphatidyl-1D-myo-inositol (1-16:1, 2-16:1) transport, ER membrane-cell envelope, no gene assigned.
- 1-phosphatidyl-1D-myo-inositol (1-18:0, 2-16:1) [endoplasmic reticulum membrane] <-> 1-phosphatidyl-1D-myo-inositol (1-18:0, 2-16:1) [cell envelope]. 1-phosphatidyl-1D-myo-inositol (1-18:0, 2-16:1) transport, ER membrane-cell envelope, no gene assigned.
- 1-phosphatidyl-1D-myo-inositol (1-18:1, 2-16:1) [endoplasmic reticulum membrane] <-> 1-phosphatidyl-1D-myo-inositol (1-18:1, 2-16:1) [cell envelope]. 1-phosphatidyl-1D-myo-inositol (1-18:1, 2-16:1) transport, ER membrane-cell envelope, no gene assigned.
- 1-phosphatidyl-1D-myo-inositol (1-16:0, 2-18:1) [endoplasmic reticulum membrane] <-> 1-phosphatidyl-1D-myo-inositol (1-16:0, 2-18:1) [cell envelope]. 1-phosphatidyl-1D-myo-inositol (1-16:0, 2-18:1) transport, ER membrane-cell envelope, no gene assigned.
- 1-phosphatidyl-1D-myo-inositol (1-16:1, 2-18:1) [endoplasmic reticulum membrane] <-> 1-phosphatidyl-1D-myo-inositol (1-16:1, 2-18:1) [cell envelope]. 1-phosphatidyl-1D-myo-inositol (1-16:1, 2-18:1) transport, ER membrane-cell envelope, no gene assigned.
- 1-phosphatidyl-1D-myo-inositol (1-18:0, 2-18:1) [endoplasmic reticulum membrane] <-> 1-phosphatidyl-1D-myo-inositol (1-18:0, 2-18:1) [cell envelope]. 1-phosphatidyl-1D-myo-inositol (1-18:0, 2-18:1) transport, ER membrane-cell envelope, no gene assigned.
- 1-phosphatidyl-1D-myo-inositol (1-18:1, 2-18:1) [endoplasmic reticulum membrane] <-> 1-phosphatidyl-1D-myo-inositol (1-18:1, 2-18:1) [cell envelope]. 1-phosphatidyl-1D-myo-inositol (1-18:1, 2-18:1) transport, ER membrane-cell envelope, no gene assigned.
- phosphatidylcholine (1-16:0, 2-16:1) [endoplasmic reticulum membrane] <-> phosphatidylcholine (1-16:0, 2-16:1) [cell envelope]. phosphatidylcholine (1-16:0, 2-16:1) transport, ER membrane-cell envelope, no gene assigned.
- phosphatidylcholine (1-16:1, 2-16:1) [endoplasmic reticulum membrane] <-> phosphatidylcholine (1-16:1, 2-16:1) [cell envelope]. phosphatidylcholine (1-16:1, 2-16:1) transport, ER membrane-cell envelope, no gene assigned.
- phosphatidylcholine (1-18:0, 2-16:1) [endoplasmic reticulum membrane] <-> phosphatidylcholine (1-18:0, 2-16:1) [cell envelope]. phosphatidylcholine (1-18:0, 2-16:1) transport, ER membrane-cell envelope, no gene assigned.
- phosphatidylcholine (1-18:1, 2-16:1) [endoplasmic reticulum membrane] <-> phosphatidylcholine (1-18:1, 2-16:1) [cell envelope]. phosphatidylcholine (1-18:1, 2-16:1) transport, ER membrane-cell envelope, no gene assigned.
- phosphatidylcholine (1-16:0, 2-18:1) [endoplasmic reticulum membrane] <-> phosphatidylcholine (1-16:0, 2-18:1) [cell envelope]. phosphatidylcholine (1-16:0, 2-18:1) transport, ER membrane-cell envelope, no gene assigned.
- phosphatidylcholine (1-16:1, 2-18:1) [endoplasmic reticulum membrane] <-> phosphatidylcholine (1-16:1, 2-18:1) [cell envelope]. phosphatidylcholine (1-16:1, 2-18:1) transport, ER membrane-cell envelope, no gene assigned.
- phosphatidylcholine (1-18:0, 2-18:1) [endoplasmic reticulum membrane] <-> phosphatidylcholine (1-18:0, 2-18:1) [cell envelope]. phosphatidylcholine (1-18:0, 2-18:1) transport, ER membrane-cell envelope, no gene assigned.
- phosphatidylcholine (1-18:1, 2-18:1) [endoplasmic reticulum membrane] <-> phosphatidylcholine (1-18:1, 2-18:1) [cell envelope]. phosphatidylcholine (1-18:1, 2-18:1) transport, ER membrane-cell envelope, no gene assigned.
- phosphatidyl-L-serine (1-16:0, 2-16:1) [endoplasmic reticulum membrane] <-> phosphatidyl-L-serine (1-16:0, 2-16:1) [cell envelope]. phosphatidyl-L-serine (1-16:0, 2-16:1) transport, ER membrane-cell envelope, encoded by NEO1 [YIL048W].
- phosphatidyl-L-serine (1-16:1, 2-16:1) [endoplasmic reticulum membrane] <-> phosphatidyl-L-serine (1-16:1, 2-16:1) [cell envelope]. phosphatidyl-L-serine (1-16:1, 2-16:1) transport, ER membrane-cell envelope, encoded by NEO1 [YIL048W].
- phosphatidyl-L-serine (1-18:0, 2-16:1) [endoplasmic reticulum membrane] <-> phosphatidyl-L-serine (1-18:0, 2-16:1) [cell envelope]. phosphatidyl-L-serine (1-18:0, 2-16:1) transport, ER membrane-cell envelope, encoded by NEO1 [YIL048W].
- phosphatidyl-L-serine (1-18:1, 2-16:1) [endoplasmic reticulum membrane] <-> phosphatidyl-L-serine (1-18:1, 2-16:1) [cell envelope]. phosphatidyl-L-serine (1-18:1, 2-16:1) transport, ER membrane-cell envelope, encoded by NEO1 [YIL048W].
- phosphatidyl-L-serine (1-16:0, 2-18:1) [endoplasmic reticulum membrane] <-> phosphatidyl-L-serine (1-16:0, 2-18:1) [cell envelope]. phosphatidyl-L-serine (1-16:0, 2-18:1) transport, ER membrane-cell envelope, encoded by NEO1 [YIL048W].
- phosphatidyl-L-serine (1-16:1, 2-18:1) [endoplasmic reticulum membrane] <-> phosphatidyl-L-serine (1-16:1, 2-18:1) [cell envelope]. phosphatidyl-L-serine (1-16:1, 2-18:1) transport, ER membrane-cell envelope, encoded by NEO1 [YIL048W].
- phosphatidyl-L-serine (1-18:0, 2-18:1) [endoplasmic reticulum membrane] <-> phosphatidyl-L-serine (1-18:0, 2-18:1) [cell envelope]. phosphatidyl-L-serine (1-18:0, 2-18:1) transport, ER membrane-cell envelope, encoded by NEO1 [YIL048W].
- phosphatidyl-L-serine (1-18:1, 2-18:1) [endoplasmic reticulum membrane] <-> phosphatidyl-L-serine (1-18:1, 2-18:1) [cell envelope]. phosphatidyl-L-serine (1-18:1, 2-18:1) transport, ER membrane-cell envelope, encoded by NEO1 [YIL048W].
- lignoceric acid [cell envelope] <-> lignoceric acid [endoplasmic reticulum membrane]. lignoceric acid transport, cell envelope-ER membrane, no gene assigned.
- cerotic acid [cell envelope] <-> cerotic acid [endoplasmic reticulum membrane]. cerotic acid transport, cell envelope-ER membrane, no gene assigned.
- phosphatidate (1-16:0, 2-16:1) [cell envelope] <-> phosphatidate (1-16:0, 2-16:1) [endoplasmic reticulum membrane]. phosphatidate (1-16:0, 2-16:1) transport, cell envelope-ER membrane, no gene assigned.
- phosphatidate (1-16:1, 2-16:1) [cell envelope] <-> phosphatidate (1-16:1, 2-16:1) [endoplasmic reticulum membrane]. phosphatidate (1-16:1, 2-16:1) transport, cell envelope-ER membrane, no gene assigned.
- phosphatidate (1-18:0, 2-16:1) [cell envelope] <-> phosphatidate (1-18:0, 2-16:1) [endoplasmic reticulum membrane]. phosphatidate (1-18:0, 2-16:1) transport, cell envelope-ER membrane, no gene assigned.
- phosphatidate (1-18:1, 2-16:1) [cell envelope] <-> phosphatidate (1-18:1, 2-16:1) [endoplasmic reticulum membrane]. phosphatidate (1-18:1, 2-16:1) transport, cell envelope-ER membrane, no gene assigned.
- phosphatidate (1-16:0, 2-18:1) [cell envelope] <-> phosphatidate (1-16:0, 2-18:1) [endoplasmic reticulum membrane]. phosphatidate (1-16:0, 2-18:1) transport, cell envelope-ER membrane, no gene assigned.
- phosphatidate (1-16:1, 2-18:1) [cell envelope] <-> phosphatidate (1-16:1, 2-18:1) [endoplasmic reticulum membrane]. phosphatidate (1-16:1, 2-18:1) transport, cell envelope-ER membrane, no gene assigned.
- phosphatidate (1-18:0, 2-18:1) [cell envelope] <-> phosphatidate (1-18:0, 2-18:1) [endoplasmic reticulum membrane]. phosphatidate (1-18:0, 2-18:1) transport, cell envelope-ER membrane, no gene assigned.
- phosphatidate (1-18:1, 2-18:1) [cell envelope] <-> phosphatidate (1-18:1, 2-18:1) [endoplasmic reticulum membrane]. phosphatidate (1-18:1, 2-18:1) transport, cell envelope-ER membrane, no gene assigned.
- 1-phosphatidyl-1D-myo-inositol 4-phosphate (1-16:0, 2-16:1) [cell envelope] <-> 1-phosphatidyl-1D-myo-inositol 4-phosphate (1-16:0, 2-16:1) [endoplasmic reticulum membrane]. 1-phosphatidyl-1D-myo-inositol 4-phosphate (1-16:0, 2-16:1) transport, cell envelope-ER membrane, no gene assigned.
- 1-phosphatidyl-1D-myo-inositol 4-phosphate (1-16:1, 2-16:1) [cell envelope] <-> 1-phosphatidyl-1D-myo-inositol 4-phosphate (1-16:1, 2-16:1) [endoplasmic reticulum membrane]. 1-phosphatidyl-1D-myo-inositol 4-phosphate (1-16:1, 2-16:1) transport, cell envelope-ER membrane, no gene assigned.
- 1-phosphatidyl-1D-myo-inositol 4-phosphate (1-18:0, 2-16:1) [cell envelope] <-> 1-phosphatidyl-1D-myo-inositol 4-phosphate (1-18:0, 2-16:1) [endoplasmic reticulum membrane]. 1-phosphatidyl-1D-myo-inositol 4-phosphate (1-18:0, 2-16:1) transport, cell envelope-ER membrane, no gene assigned.
- 1-phosphatidyl-1D-myo-inositol 4-phosphate (1-18:1, 2-16:1) [cell envelope] <-> 1-phosphatidyl-1D-myo-inositol 4-phosphate (1-18:1, 2-16:1) [endoplasmic reticulum membrane]. 1-phosphatidyl-1D-myo-inositol 4-phosphate (1-18:1, 2-16:1) transport, cell envelope-ER membrane, no gene assigned.
- 1-phosphatidyl-1D-myo-inositol 4-phosphate (1-16:0, 2-18:1) [cell envelope] <-> 1-phosphatidyl-1D-myo-inositol 4-phosphate (1-16:0, 2-18:1) [endoplasmic reticulum membrane]. 1-phosphatidyl-1D-myo-inositol 4-phosphate (1-16:0, 2-18:1) transport, cell envelope-ER membrane, no gene assigned.
- 1-phosphatidyl-1D-myo-inositol 4-phosphate (1-16:1, 2-18:1) [cell envelope] <-> 1-phosphatidyl-1D-myo-inositol 4-phosphate (1-16:1, 2-18:1) [endoplasmic reticulum membrane]. 1-phosphatidyl-1D-myo-inositol 4-phosphate (1-16:1, 2-18:1) transport, cell envelope-ER membrane, no gene assigned.
- 1-phosphatidyl-1D-myo-inositol 4-phosphate (1-18:0, 2-18:1) [cell envelope] <-> 1-phosphatidyl-1D-myo-inositol 4-phosphate (1-18:0, 2-18:1) [endoplasmic reticulum membrane]. 1-phosphatidyl-1D-myo-inositol 4-phosphate (1-18:0, 2-18:1) transport, cell envelope-ER membrane, no gene assigned.
- 1-phosphatidyl-1D-myo-inositol 4-phosphate (1-18:1, 2-18:1) [cell envelope] <-> 1-phosphatidyl-1D-myo-inositol 4-phosphate (1-18:1, 2-18:1) [endoplasmic reticulum membrane]. 1-phosphatidyl-1D-myo-inositol 4-phosphate (1-18:1, 2-18:1) transport, cell envelope-ER membrane, no gene assigned.
- 1-phosphatidyl-1D-myo-inositol 4,5-bisphosphate (1-16:0, 2-16:1) [cell envelope] <-> 1-phosphatidyl-1D-myo-inositol 4,5-bisphosphate (1-16:0, 2-16:1) [endoplasmic reticulum membrane]. 1-phosphatidyl-1D-myo-inositol 4,5-bisphosphate (1-16:0, 2-16:1) transport, cell envelope-ER membrane, no gene assigned.
- 1-phosphatidyl-1D-myo-inositol 4,5-bisphosphate (1-16:1, 2-16:1) [cell envelope] <-> 1-phosphatidyl-1D-myo-inositol 4,5-bisphosphate (1-16:1, 2-16:1) [endoplasmic reticulum membrane]. 1-phosphatidyl-1D-myo-inositol 4,5-bisphosphate (1-16:1, 2-16:1) transport, cell envelope-ER membrane, no gene assigned.
- 1-phosphatidyl-1D-myo-inositol 4,5-bisphosphate (1-18:0, 2-16:1) [cell envelope] <-> 1-phosphatidyl-1D-myo-inositol 4,5-bisphosphate (1-18:0, 2-16:1) [endoplasmic reticulum membrane]. 1-phosphatidyl-1D-myo-inositol 4,5-bisphosphate (1-18:0, 2-16:1) transport, cell envelope-ER membrane, no gene assigned.
- 1-phosphatidyl-1D-myo-inositol 4,5-bisphosphate (1-18:1, 2-16:1) [cell envelope] <-> 1-phosphatidyl-1D-myo-inositol 4,5-bisphosphate (1-18:1, 2-16:1) [endoplasmic reticulum membrane]. 1-phosphatidyl-1D-myo-inositol 4,5-bisphosphate (1-18:1, 2-16:1) transport, cell envelope-ER membrane, no gene assigned.
- 1-phosphatidyl-1D-myo-inositol 4,5-bisphosphate (1-16:0, 2-18:1) [cell envelope] <-> 1-phosphatidyl-1D-myo-inositol 4,5-bisphosphate (1-16:0, 2-18:1) [endoplasmic reticulum membrane]. 1-phosphatidyl-1D-myo-inositol 4,5-bisphosphate (1-16:0, 2-18:1) transport, cell envelope-ER membrane, no gene assigned.
- 1-phosphatidyl-1D-myo-inositol 4,5-bisphosphate (1-16:1, 2-18:1) [cell envelope] <-> 1-phosphatidyl-1D-myo-inositol 4,5-bisphosphate (1-16:1, 2-18:1) [endoplasmic reticulum membrane]. 1-phosphatidyl-1D-myo-inositol 4,5-bisphosphate (1-16:1, 2-18:1) transport, cell envelope-ER membrane, no gene assigned.
- 1-phosphatidyl-1D-myo-inositol 4,5-bisphosphate (1-18:0, 2-18:1) [cell envelope] <-> 1-phosphatidyl-1D-myo-inositol 4,5-bisphosphate (1-18:0, 2-18:1) [endoplasmic reticulum membrane]. 1-phosphatidyl-1D-myo-inositol 4,5-bisphosphate (1-18:0, 2-18:1) transport, cell envelope-ER membrane, no gene assigned.
- 1-phosphatidyl-1D-myo-inositol 4,5-bisphosphate (1-18:1, 2-18:1) [cell envelope] <-> 1-phosphatidyl-1D-myo-inositol 4,5-bisphosphate (1-18:1, 2-18:1) [endoplasmic reticulum membrane]. 1-phosphatidyl-1D-myo-inositol 4,5-bisphosphate (1-18:1, 2-18:1) transport, cell envelope-ER membrane, no gene assigned.
- zymosteryl palmitoleate [endoplasmic reticulum membrane] <-> zymosteryl palmitoleate [cell envelope]. zymosteryl palmitoleate transport, ER membrane-cell envelope, no gene assigned.
- zymosteryl oleate [endoplasmic reticulum membrane] <-> zymosteryl oleate [cell envelope]. zymosteryl oleate transport, ER membrane-cell envelope, no gene assigned.

Subsystem: Transport [ce, erm]